Pseudomonas_E_sp__S3_bc03__testmultiplegenomes_RAST_fbamodel_SEED_model (TheMEMOLab/SalmonMicrobialGenomeAtlas_SMGA): Methane metabolism
Organism: an organism or community that the file does not name
5 reactions and 4 genes.
The model file names no subsystems; reactions are grouped by the subsystem or pathway that their identifiers have in BiGG, VMH, KEGG or MetaCyc, so a group may be only a fragment of its pathway.

1. D-Fructose-1,6-bisphosphate 1-phosphohydrolase (rxn00549_c0), EC 3.1.3.11
   H2O + D-fructose-1,6-bisphosphate -> Phosphate + D-fructose-6-phosphate  (cytosol_0)
   Genes: Pseudomonas_E_sp._S3_bc03__testmultiplegenomes.RAST.CDS.2359

2. D fructose 1 6 bisphosphate D glyceraldehyde 3 phosphate lyase glycerone phosphate forming (rxn00786_c0), EC 4.1.2.13
   D-fructose-1,6-bisphosphate <-> Glycerone-phosphate + Glyceraldehyde3-phosphate  (cytosol_0)
   Genes: Pseudomonas_E_sp._S3_bc03__testmultiplegenomes.RAST.CDS.3241

3. S-(hydroxymethyl)glutathione dehydrogenase (rxn04792_c0), EC 1.-.-.-, 1.1.1.284
   NAD + S-(Hydroxymethyl)glutathione <-> NADH + H+ + S-Formylglutathione  (cytosol_0)
   Genes: Pseudomonas_E_sp._S3_bc03__testmultiplegenomes.RAST.CDS.1533

4. S-Formylglutathione hydrolase (rxn00377_c0), EC 3.1.2.12
   H2O + S-Formylglutathione <-> GSH + Formate + H+  (cytosol_0)
   Genes: Pseudomonas_E_sp._S3_bc03__testmultiplegenomes.RAST.CDS.1532

5. S-(hydroxymethyl)glutathione synthase (rxn04791_c0), EC 4.4.1.22
   GSH + Formaldehyde <-> S-(Hydroxymethyl)glutathione  (cytosol_0)
   Genes: unknown gene